Model Exported from COBRA Toolbox (hongzhonglu/yeast_GEM_multi_omics_analysis): Transport [c, gm]
Organism: Saccharomyces cerevisiae S288C
6 reactions.

reaction | equation | compartment | EC | gene rule | PMID
r_3662: H2O transport, cytoplasm-Golgi membrane | H2O (s_0803) <=> H2O (s_2994) | cytoplasm | - | - | -
r_3663: phosphate transport, cytoplasm-Golgi membrane | phosphate (s_1322) <=> phosphate (s_2995) | cytoplasm | - | - | -
r_3664: H+ transport, cytoplasm-Golgi membrane | H+ (s_0794) <=> H+ (s_3146) | cytoplasm | - | - | -
r_3665: carbon dioxide transport, cytoplasm-Golgi membrane | carbon dioxide (s_0456) <=> carbon dioxide (s_3147) | cytoplasm | - | - | -
r_3666: ATP transport, cytoplasm-Golgi membrane | ATP (s_0434) <=> ATP (s_3359) | cytoplasm | - | - | -
r_3667: ADP transport, cytoplasm-Golgi membrane | ADP (s_0394) <=> ADP (s_3360) | cytoplasm | - | - | -